iJNP4SB_ME (SBGlab/PET2PHA): Aromatic Compounds Degradation Gallic acid Metabolism
Organism: Pseudomonas putida KT2440
4 reactions and 4 genes.

reaction | equation | compartment | EC | gene rule | PMID
Gallic acid dioxygenase | O2 + Gallic_acid → 2 H + 4 oxalomesaconate keto form | cytosol | - | PP_2518 | -
4 oxalmesaconate isomerase | 4 oxalomesaconate keto form ⇌ 4 Carboxy 2 hydroxyhexa 2 4 dienedioate | cytosol | 5.3.3.10 | PP_2513 | -
4 oxalmesaconate hydratase | H2O + 4 Carboxy 2 hydroxyhexa 2 4 dienedioate → 4_oxalcitromalate | cytosol | 4.2.1.80 | PP_2515 | -
4 oxalcitromalate aldolase | 4_oxalcitromalate → Pyruvate + Oxaloacetate | cytosol | 4.1.3.17 | PP_2514 | -

Genes: PP_2518, PP_2514, PP_2515, PP_2513